KBase model GCF_000246855.1: Terpenoid backbone biosynthesis
Organism: Niastella koreensis GR20-10
14 reactions and 8 genes.
The model file names no subsystems; reactions are grouped by the subsystem or pathway that their identifiers have in BiGG, VMH, KEGG or MetaCyc, so a group may be only a fragment of its pathway.

reaction | equation | compartment | EC | gene rule | PMID
dimethyallyl diphosphate:NADP+ oxidoreductase | NADPH + H+ + 1-Hydroxy-2-methyl-2-butenyl 4-diphosphate => H2O + NADP + DMAPP | cytosol | 1.17.1.2 | NIAKO_RS01545 | -
Isopentenyl-diphosphate delta3-delta2-isomerase | Isopentenyldiphosphate <=> DMAPP | cytosol | 5.3.3.2 | NIAKO_RS33420 | -
Dimethylallyl-diphosphate:isopentenyl-diphosphate | Isopentenyldiphosphate + DMAPP => PPi + H+ + Geranyldiphosphate | cytosol | 2.5.1.1 | NIAKO_RS04490 | -
Geranyl-diphosphate:isopentenyl-diphosphate geranyltrans-transferase | Isopentenyldiphosphate + Geranyldiphosphate => PPi + H+ + Farnesyldiphosphate | cytosol | 2.5.1.10 | NIAKO_RS04490 | -
trans,trans-Farnesyl-diphosphate:isopentenyl-diphosphate farnesyltranstransferase | Isopentenyldiphosphate + Farnesyldiphosphate => PPi + H+ + Geranylgeranyl diphosphate | cytosol | 2.5.1.29 | NIAKO_RS04490 | -
Undecaprenyl diphosphate synthase | 8 Isopentenyldiphosphate + Farnesyldiphosphate <=> 8 PPi + 8 H+ + Bactoprenyl diphosphate | cytosol | 2.5.1.31 | NIAKO_RS32440 | -
(2E,6E)-farnesyl-diphosphate:isopentenyl-diphosphate farnesyltranstransferase (adding 3 isopentenyl units) | 3 Isopentenyldiphosphate + Farnesyldiphosphate => 3 PPi + 3 H+ + all-trans-Hexaprenyl diphosphate | cytosol | 2.5.1.83 | - | -
1-Deoxy-D-xylulose-5-phosphate isomeroreductase | NADP + 2-C-methyl-D-erythritol4-phosphate <=> NADPH + H+ + 1-deoxy-D-xylulose5-phosphate | cytosol | 1.1.1.267 | NIAKO_RS02845 | -
1-hydroxy-2-methyl-2-(E)-butenyl 4-diphosphate reductase (dmpp) | NADH + H+ + 1-Hydroxy-2-methyl-2-butenyl 4-diphosphate => H2O + NAD + DMAPP | cytosol | 1.17.1.2 | NIAKO_RS01545 | -
isopentenyl-diphosphate:NAD+ oxidoreductase | NADH + H+ + 1-Hydroxy-2-methyl-2-butenyl 4-diphosphate => H2O + NAD + Isopentenyldiphosphate | cytosol | 1.17.1.2 | NIAKO_RS01545 | -
CTP: 2-C-Methyl-D-erythritol 4-phosphate cytidylyltransferase | CTP + 2-C-methyl-D-erythritol4-phosphate <=> PPi + 4--cytidine5-diphospho-2-C-methyl-D-erythritol | cytosol | 2.7.7.60 | NIAKO_RS23220 | -
ATP:4-(Cytidine 5'-diphospho)-2-C-methyl-D-erythritol 2-phosphotransferase | ATP + 4--cytidine5-diphospho-2-C-methyl-D-erythritol <=> ADP + H+ + 2-phospho-4--cytidine5-diphospho-2-C-methyl-D-erythritol | cytosol | 2.7.1.148 | NIAKO_RS20345 | -
2-Phospho-4-(cytidine 5'-diphospho)-2-C-methyl-D-erythritol CMP-lyase (cyclizing) | 2-phospho-4--cytidine5-diphospho-2-C-methyl-D-erythritol <=> CMP + 2-C-methyl-D-erythritol2-4-cyclodiphosphate | cytosol | 4.6.1.12 | NIAKO_RS34440 | -
isopentenyl-diphosphate:NAD(P)+ oxidoreductase | NADPH + H+ + 1-Hydroxy-2-methyl-2-butenyl 4-diphosphate => H2O + NADP + Isopentenyldiphosphate | cytosol | 1.17.1.2 | NIAKO_RS01545 | -

Genes: NIAKO_RS01545, NIAKO_RS04490, NIAKO_RS02845, NIAKO_RS33420, NIAKO_RS34440, NIAKO_RS20345, NIAKO_RS23220, NIAKO_RS32440